Glyoxylate and dicarboxylate metabolism in Pectobacterium carotovorum subsp. carotovorum (strain PC1)
Subsystem of Path2Models BMID000000141221, a genome-scale metabolic model of Pectobacterium carotovorum subsp. carotovorum (strain PC1). It holds 28 reactions and 32 genes.
The model assigns no subsystems; reactions are grouped by the KEGG pathway of their KEGG reaction, so a group may be only a fragment of its pathway. Arrows are two-way because the pipeline did not curate directions.

1. isocitrate hydro-lyase (cis-aconitate-forming) (MNXR30609_i), EC 4.2.1.3
   H2O + cis-aconitate(3-) <-> isocitrate(3-)  (intracellular)
   Genes: PC1_2373 or PC1_3553
   KEGG R01900

2. isocitrate glyoxylate-lyase (succinate-forming) (MNXR31733_i), EC 4.1.3.1
   isocitrate(3-) <-> succinate(2-) + glyoxylate  (intracellular)
   Genes: PC1_3778
   KEGG R00479

3. acetyl-CoA:glyoxylate C-acetyltransferase (thioester-hydrolysing, carboxymethyl-forming) (MNXR3388_i), EC 2.3.3.9, 4.1.3.2
   H2O + acetyl-CoA(4-) + glyoxylate <-> H(+) + CoA + (S)-malate  (intracellular)
   Genes: PC1_3779
   KEGG R00472

4. (S)-malate:NAD+ oxidoreductase (MNXR3464_i), EC 1.1.1.299, 1.1.1.37, 1.1.1.38
   H(+) + NADH(2-) + oxaloacetate <-> NAD(+) + (S)-malate  (intracellular)
   Genes: PC1_0553
   KEGG R00342

5. D-Glycerate:NAD+ 2-oxidoreductase (MNXR2769_i), EC 1.1.1.26, 1.1.1.29, 1.1.1.79, 1.1.1.81
   H(+) + NADH(2-) + 3-hydroxypyruvate <-> D-glycerate + NAD(+)  (intracellular)
   Genes: PC1_1660
   KEGG R01388

6. ATP:(R)-glycerate 3-phosphotransferase (MNXR2756_i), EC 2.7.1.31
   H(+) + 3-phospho-D-glycerate + ADP <-> D-glycerate + ATP  (intracellular)
   Genes: PC1_3392
   KEGG R01514

7. (R)-Glycerate:NAD+ oxidoreductase (MNXR5147_i), EC 1.1.1.-, 1.1.1.60
   H(+) + NADH(2-) + 2-hydroxy-3-oxopropanoate <-> D-glycerate + NAD(+)  (intracellular)
   Genes: PC1_3393
   KEGG R01745

8. (R)-Glycerate:NADP+ oxidoreductase (MNXR6034_i), EC 1.1.1.60
   H(+) + 2-hydroxy-3-oxopropanoate + NADPH <-> D-glycerate + NADP(+)  (intracellular)
   Genes: PC1_3393
   KEGG R01747

9. D-Glycerate:NADP+ 2-oxidoreductase (MNXR3016_i), EC 1.1.1.79, 1.1.1.81, 1.1.1.92
   H(+) + 3-hydroxypyruvate + NADPH <-> D-glycerate + NADP(+)  (intracellular)
   Genes: PC1_1660
   KEGG R01392

10. glycolate:NADP+ oxidoreductase (MNXR2760_i), EC 1.1.1.26, 1.1.1.79
   H(+) + NADPH + glyoxylate <-> glycolate + NADP(+)  (intracellular)
   Genes: PC1_1660
   KEGG R00465

11. glycolaldehyde:NAD+ oxidoreductase (MNXR2565_i), EC 1.2.1.21
   H2O + glycolaldehyde + NAD(+) <-> 2 H(+) + NADH(2-) + glycolate  (intracellular)
   Genes: PC1_4133
   KEGG R01333

12. 2-Phosphoglycolate phosphohydrolase (MNXR4193_i), EC 3.1.3.18
   H2O + 2-phosphonatoglycolate(3-) <-> glycolate + phosphate  (intracellular)
   Genes: PC1_3478 or PC1_3878
   KEGG R01334

13. Glycolate:NAD+ oxidoreductase (MNXR2759_i), EC 1.1.1.26, 1.1.1.29, 1.1.1.79
   H(+) + NADH(2-) + glyoxylate <-> glycolate + NAD(+)  (intracellular)
   Genes: PC1_1660
   KEGG R00717

14. Glycolate:oxygen 2-oxidoreductase (MNXR2764_i), EC 1.1.3.-, 1.1.3.15
   hydrogen peroxide + glyoxylate <-> glycolate + dioxygen  (intracellular)
   Genes: PC1_1660
   KEGG R00475

15. glycolate:acceptor 2-oxidoreductase (MNXR56637_i), EC 1.1.99.14
   AH2 + glyoxylate <-> glycolate + an oxidized electron acceptor  (intracellular)
   Genes: PC1_1660
   KEGG R00476

16. D-Ribulose 1,5-bisphosphate oxygenase (MNXR13127_i), EC 4.1.1.-, 4.1.1.39
   2 H(+) + 3-phospho-D-glycerate + 2-phosphonatoglycolate(3-) <-> D-ribulose 1,5-bisphosphate(4-) + dioxygen  (intracellular)
   Genes: PC1_4070
   KEGG R03140

17. Formate:NAD+ oxidoreductase (MNXR2200_i), EC 1.2.1.2
   formate + NAD(+) <-> NADH(2-) + CO(2)  (intracellular)
   Genes: PC1_1284 or PC1_1285 or PC1_1286 or PC1_1383
   KEGG R00519

18. glycine synthase (MNXR2758_i), EC 1.4.4.2, 1.8.1.4, 2.1.2.10
   glycine + (6S)-5,6,7,8-tetrahydrofolate + NAD(+) <-> NADH(2-) + CO(2) + NH4(+) + (6R)-5,10-methylenetetrahydrofolate  (intracellular)
   Genes: PC1_0623 or PC1_0622
   KEGG R01221

19. 5,10-Methylenetetrahydrofolate:glycine hydroxymethyltransferase (MNXR2619_i), EC 2.1.2.1
   (6R)-5,10-methylenetetrahydrofolate + H2O + glycine <-> L-serine + (6S)-5,6,7,8-tetrahydrofolate  (intracellular)
   Genes: PC1_3044 or PC1_3838 or PC1_0622
   KEGG R00945

20. L-Serine:glyoxylate aminotransferase (MNXR5465_i), EC 2.6.1.45
   L-serine + glyoxylate <-> glycine + 3-hydroxypyruvate  (intracellular)
   Genes: PC1_3044 or PC1_3838
   KEGG R00588

21. hydroxypyruvate aldose-ketose-isomerase (MNXR3014_i), EC 5.3.1.22
   3-hydroxypyruvate <-> 2-hydroxy-3-oxopropanoate  (intracellular)
   Genes: PC1_0115
   KEGG R01394

22. 10-Formyltetrahydrofolate amidohydrolase (MNXR2317_i), EC 3.5.1.10
   H2O + 10-formyltetrahydrofolate(2-) <-> H(+) + formate + (6S)-5,6,7,8-tetrahydrofolate  (intracellular)
   Genes: PC1_1976
   KEGG R00944

23. 1,2-Ethanediol:NAD+ oxidoreductase (MNXR14888_i), EC 1.1.1.77
   H(+) + NADH(2-) + glycolaldehyde <-> ethylene glycol + NAD(+)  (intracellular)
   Genes: PC1_0621
   KEGG R01781

24. L-Glutamate:ammonia ligase (ADP-forming) (MNXR32767_i), EC 6.3.1.2
   H(+) + L-glutamine zwitterion + ADP + phosphate <-> NH4(+) + ATP + L-glutamate  (intracellular)
   Genes: PC1_4220
   KEGG R00253

25. 4-hydroxy-2-oxoglutarate glyoxylate-lyase (pyruvate-forming) (MNXR1487_i), EC 4.1.1.3, 4.1.2.14, 4.1.3.16
   pyruvate + glyoxylate <-> 4-hydroxy-2-oxoglutarate(2-)  (intracellular)
   Genes: PC1_1833
   KEGG R00470

26. citrate hydro-lyase (cis-aconitate-forming) (MNXR443_i), EC 4.2.1.3, 4.2.1.4
   H2O + cis-aconitate(3-) <-> citrate  (intracellular)
   Genes: PC1_2373 or PC1_3553
   KEGG R01325

27. acetyl-CoA:oxaloacetate C-acetyltransferase (thioester-hydrolysing) (MNXR1298_i), EC 2.3.3.1, 2.3.3.3, 4.1.3.7
   H2O + acetyl-CoA(4-) + oxaloacetate <-> H(+) + CoA + citrate  (intracellular)
   Genes: PC1_1231 or PC1_3911 or PC1_1753 or PC1_1754 or PC1_1755 or PC1_3907
   KEGG R00351

28. Acetyl-CoA:acetyl-CoA C-acetyltransferase (MNXR341_i), EC 2.3.1.16, 2.3.1.9
   CoA + acetoacetyl-CoA(4-) <-> 2 acetyl-CoA(4-)  (intracellular)
   Genes: PC1_1160
   KEGG R00238

Genes: PC1_2373, PC1_3553, PC1_1231, PC1_3911, PC1_1753, PC1_1754, PC1_1755, PC1_3907, PC1_0553, PC1_1160, PC1_4220, PC1_3392, PC1_1660, PC1_3044, PC1_3838, PC1_0622, PC1_3779, PC1_0115, PC1_1833, PC1_3778, PC1_1976, PC1_1284, PC1_1285, PC1_1286, PC1_1383, PC1_4133, PC1_0621, PC1_3393, PC1_3478, PC1_3878, PC1_0623, PC1_4070